sitosterol degradation to androstenedione in an organism or community that the file does not name
Subsystem of output (mishakula-group/BioEMMA_article), a genome-scale metabolic model of an organism or community that the file does not name. It holds 22 reactions and 5 genes.

1. Succinyl-CoA:acetyl-CoA C-acyltransferase, EC 2.3.1.16, 2.3.1.9
   CoA + 3-Oxoadipyl-CoA → Acetyl-CoA + Succinyl-CoA  (cytosol)
   Genes: BJKHBEAE_00895 or BJKHBEAE_00962 or BJKHBEAE_01083 or BJKHBEAE_03118 or BJKHBEAE_04013

2. acetyl-CoA:propanoyl-CoA 2-C-acetyltransferase, EC 2.3.1.16, 2.3.1.9
   Acetyl-CoA + Propionyl-CoA ⇌ CoA + 2-Methylacetoacetyl-CoA  (cytosol)
   Genes: BJKHBEAE_00895 or BJKHBEAE_00962 or BJKHBEAE_01083 or BJKHBEAE_03118 or BJKHBEAE_04013

3. butanoyl-CoA:acetyl-CoA C-butanoyltransferase, EC 2.3.1.16, 2.3.1.9
   Acetyl-CoA + Butyryl-CoA ⇌ CoA + 3-Oxohexanoyl-CoA  (cytosol)
   Genes: BJKHBEAE_00895 or BJKHBEAE_00962 or BJKHBEAE_01083 or BJKHBEAE_03118 or BJKHBEAE_04013

4. Octanoyl-CoA:acetyl-CoA C-acyltransferase, EC 2.3.1.16, 2.3.1.9
   Acetyl-CoA + Octanoyl-CoA ⇌ CoA + 3-Oxodecanoyl-CoA  (cytosol)
   Genes: BJKHBEAE_00895 or BJKHBEAE_00962 or BJKHBEAE_01083 or BJKHBEAE_03118 or BJKHBEAE_04013

5. myristoyl-CoA:acetylCoA C-myristoyltransferase, EC 2.3.1.16, 2.3.1.9
   Acetyl-CoA + Myristoyl-CoA ⇌ CoA + 3-Oxopalmitoyl-CoA  (cytosol)
   Genes: BJKHBEAE_00895 or BJKHBEAE_00962 or BJKHBEAE_01083 or BJKHBEAE_03118 or BJKHBEAE_04013

6. Decanoyl-CoA:acetyl-CoA C-acyltransferase, EC 2.3.1.16, 2.3.1.9
   Acetyl-CoA + Decanoyl-CoA ⇌ CoA + 3-Oxododecanoyl-CoA  (cytosol)
   Genes: BJKHBEAE_00895 or BJKHBEAE_00962 or BJKHBEAE_01083 or BJKHBEAE_03118 or BJKHBEAE_04013

7. Hexanoyl-CoA:acetyl-CoA C-acyltransferase, EC 2.3.1.16, 2.3.1.9
   Acetyl-CoA + Hexanoyl-CoA ⇌ CoA + 3-Oxooctanoyl-CoA  (cytosol)
   Genes: BJKHBEAE_00895 or BJKHBEAE_00962 or BJKHBEAE_01083 or BJKHBEAE_03118 or BJKHBEAE_04013

8. rxn03796, EC 2.3.1.16, 2.3.1.9
   CoA + Benzoyl acetyl-CoA ⇌ H+ + Acetyl-CoA + Benzoyl-CoA  (cytosol)
   Genes: BJKHBEAE_00895 or BJKHBEAE_00962 or BJKHBEAE_01083 or BJKHBEAE_03118 or BJKHBEAE_04013

9. Acyl-CoA:acetyl-CoA C-acyltransferase, EC 2.3.1.16, 2.3.1.9
   Acetyl-CoA + Acyl-CoA ⇌ CoA + 3-Oxoacyl-CoA  (cytosol)
   Genes: BJKHBEAE_00895 or BJKHBEAE_00962 or BJKHBEAE_01083 or BJKHBEAE_03118 or BJKHBEAE_04013

10. Lauroyl-CoA:acetyl-CoA C-acyltransferase, EC 2.3.1.16, 2.3.1.9
   Acetyl-CoA + Lauroyl-CoA ⇌ CoA + 3-Oxotetradecanoyl-CoA  (cytosol)
   Genes: BJKHBEAE_00895 or BJKHBEAE_00962 or BJKHBEAE_01083 or BJKHBEAE_03118 or BJKHBEAE_04013

11. rxn07681, EC 2.3.1.16, 2.3.1.9
   Acetyl-CoA + OPC6-CoA ⇌ CoA + 3-Oxo-OPC8-CoA  (cytosol)
   Genes: BJKHBEAE_00895 or BJKHBEAE_00962 or BJKHBEAE_01083 or BJKHBEAE_03118 or BJKHBEAE_04013

12. rxn07685, EC 2.3.1.16, 2.3.1.9
   Acetyl-CoA + OPC4-CoA ⇌ CoA + 3-Oxo-OPC6-CoA  (cytosol)
   Genes: BJKHBEAE_00895 or BJKHBEAE_00962 or BJKHBEAE_01083 or BJKHBEAE_03118 or BJKHBEAE_04013

13. rxn07689, EC 2.3.1.16, 2.3.1.9
   Acetyl-CoA + (+)-7-Isojasmonic acid CoA ⇌ CoA + 3-Oxo-OPC4-CoA  (cytosol)
   Genes: BJKHBEAE_00895 or BJKHBEAE_00962 or BJKHBEAE_01083 or BJKHBEAE_03118 or BJKHBEAE_04013

14. rxn07727, EC 2.3.1.16, 2.3.1.9
   Acetyl-CoA + (4Z,7Z,10Z,13Z,16Z,19Z)-Docosahexaenoyl-CoA ⇌ CoA + (6Z,9Z,12Z,15Z,18Z,21Z)-3-Oxotetracosahexa-6,9,12,15,18,21-enoyl-CoA  (cytosol)
   Genes: BJKHBEAE_00895 or BJKHBEAE_00962 or BJKHBEAE_01083 or BJKHBEAE_03118 or BJKHBEAE_04013

15. rxn07743, EC 2.3.1.16, 2.3.1.9
   Acetyl-CoA + (4Z,7Z,10Z,13Z,16Z)-Docosapentaenoyl-CoA ⇌ CoA + (6Z,9Z,12Z,15Z,18Z)-3-Oxotetracosapenta-6,9,12,15,18-enoyl-CoA  (cytosol)
   Genes: BJKHBEAE_00895 or BJKHBEAE_00962 or BJKHBEAE_01083 or BJKHBEAE_03118 or BJKHBEAE_04013

16. 7-methyl-3-oxo-6-octenoyl-CoA:acetyl-CoA C-acyltransferase, EC 2.3.1.16, 2.3.1.9
   CoA + 7-Methyl-3-oxo-6-octenoyl-CoA ⇌ Acetyl-CoA + 5-Methylhex-4-enoyl-CoA  (cytosol)
   Genes: BJKHBEAE_00895 or BJKHBEAE_00962 or BJKHBEAE_01083 or BJKHBEAE_03118 or BJKHBEAE_04013

17. 3-methylcrotonyl-CoA:acetyl-CoA C-acyltransferase, EC 2.3.1.16, 2.3.1.9
   CoA + 5-Methyl-3-oxo-4-hexenoyl-CoA ⇌ H+ + Acetyl-CoA + Dimethylacryloyl-CoA  (cytosol)
   Genes: BJKHBEAE_00895 or BJKHBEAE_00962 or BJKHBEAE_01083 or BJKHBEAE_03118 or BJKHBEAE_04013

18. 3-ketoacyl-CoA thiolase, EC 2.3.1.16, 2.3.1.9
   CoA + 3-Oxostearoyl-CoA → H+ + Acetyl-CoA + Palmitoyl-CoA  (cytosol)
   Genes: BJKHBEAE_00895 or BJKHBEAE_00962 or BJKHBEAE_01083 or BJKHBEAE_03118 or BJKHBEAE_04013

19. 3alpha,7alpha,12alpha-trihydroxy-5beta-cholanoyl-CoA:propanoyl-CoA C-acyltransferase, EC 2.3.1.176
   Propionyl-CoA + Choloyl-CoA ⇌ CoA + 3alpha,7alpha,12alpha-Trihydroxy-5beta-24-oxocholestanoyl-CoA  (cytosol)
   Genes: BJKHBEAE_00895 or BJKHBEAE_01083 or BJKHBEAE_03118 or BJKHBEAE_04013

20. acetyl-CoA C-acyltransferase, putative / 3-ketoacyl-CoA thiolase, putative, EC 2.3.1.16, 2.3.1.9
   CoA + 3alpha,7alpha-Dihydroxy-5beta-24-oxocholestanoyl-CoA → Propionyl-CoA + Chenodeoxyglycocholoyl-CoA  (cytosol)
   Genes: BJKHBEAE_00895 or BJKHBEAE_00962 or BJKHBEAE_01083 or BJKHBEAE_03118 or BJKHBEAE_04013

21. 4,8,12-Trimethyltridecanoyl-CoA:propanoyl-CoA C2-4,8,12-trimethyltridecanoyltransferase, EC 2.3.1.176
   Propionyl-CoA + 4,8,12-Trimethyltridecanoyl-CoA ⇌ CoA + 3-Oxopristanoyl-CoA  (cytosol)
   Genes: BJKHBEAE_00895 or BJKHBEAE_01083 or BJKHBEAE_03118 or BJKHBEAE_04013

22. Propanoyl-CoA:acetyl-CoA C-acyltransferase, EC 2.3.1.176
   Propionyl-CoA + Chenodeoxycholoyl-CoA ⇌ CoA + 3alpha,7alpha-Dihydroxy-5beta-24-oxocholestanoyl-CoA  (cytosol)
   Genes: BJKHBEAE_00895 or BJKHBEAE_01083 or BJKHBEAE_03118 or BJKHBEAE_04013